# Cardiolipin Biosynthesis CL(18:0/18:2(9Z,12Z)/18:2(9Z,12Z)/16:1(9Z)) (SMP0028221, PW029098)

Organism: Homo sapiens
Category: Metabolite Pathway / Metabolic

## Steps
1. NADH + Dihydroxyacetone phosphate + Hydrogen Ion => NAD + Glycerol 3-phosphate; catalysed by Glycerol-3-phosphate dehydrogenase [NAD(+)], cytoplasmic (GPD1)
2. Stearoyl-CoA + Glycerol 3-phosphate => Coenzyme A + LPA(18:0/0:0); catalysed by Glycerol-3-phosphate acyltransferase 1, mitochondrial (GPAM)
3. Linoleoyl-CoA + LPA(18:0/0:0) => Coenzyme A + PA(18:0/18:2(9Z,12Z)); catalysed by 1-acyl-sn-glycerol-3-phosphate acyltransferase epsilon (AGPAT5)
4. Cytidine triphosphate + PA(18:0/18:2(9Z,12Z)) => CDP-DG(18:0/18:2(9Z,12Z)) + Pyrophosphate; catalysed by Phosphatidate cytidylyltransferase 2 (CDS2); EC 2.7.7.41
5. CDP-DG(18:0/18:2(9Z,12Z)) + Glycerol 3-phosphate => Cytidine monophosphate + PGP(18:0/18:2(9Z,12Z)); catalysed by CDP-diacylglycerol--glycerol-3-phosphate 3-phosphatidyltransferase, mitochondrial (PGS1); EC 2.7.8.5
6. Water + PGP(18:0/18:2(9Z,12Z)) => PG(18:0/18:2(9Z,12Z)) + Phosphate; catalysed by Phosphatidylglycerophosphatase and protein-tyrosine phosphatase 1 (PTPMT1)
7. PG(18:0/18:2(9Z,12Z)) + CDP-DG(18:2(9Z,12Z)/16:1(9Z)) => Cytidine monophosphate + CL(18:0/18:2(9Z,12Z)/18:2(9Z,12Z)/16:1(9Z)); catalysed by Cardiolipin synthase (CRLS1)

## Linked pathways
Glycolysis via Dihydroxyacetone phosphate

## Proteins
Phosphatidate cytidylyltransferase 2 (CDS2, O95674); Cardiolipin synthase (CRLS1, Q9UJA2); CDP-diacylglycerol--glycerol-3-phosphate 3-phosphatidyltransferase, mitochondrial (PGS1, Q32NB8); Glycerol-3-phosphate acyltransferase 1, mitochondrial (GPAM, Q9HCL2); Glycerol-3-phosphate dehydrogenase [NAD(+)], cytoplasmic (GPD1, P21695); Phosphatidylglycerophosphatase and protein-tyrosine phosphatase 1 (PTPMT1, Q8WUK0); 1-acyl-sn-glycerol-3-phosphate acyltransferase epsilon (AGPAT5, Q9NUQ2)

## Metabolites
CDP-DG(18:0/18:2(9Z,12Z)); CDP-DG(18:2(9Z,12Z)/16:1(9Z)); CL(18:0/18:2(9Z,12Z)/18:2(9Z,12Z)/16:1(9Z)); Coenzyme A; Cytidine monophosphate; Cytidine triphosphate; Dihydroxyacetone phosphate; Glycerol 3-phosphate; Hydrogen Ion; LPA(18:0/0:0); Linoleoyl-CoA; NAD; NADH; PA(18:0/18:2(9Z,12Z)); PG(18:0/18:2(9Z,12Z)); PGP(18:0/18:2(9Z,12Z)); Phosphate; Pyrophosphate; Stearoyl-CoA; Water

## Description
Cardiolipin (CL) is an important component of the inner mitochondrial membrane where it constitutes about 20% of the total lipid composition. It is essential for the optimal function of numerous enzymes that are involved in mitochondrial energy metabolism. (Wikipedia) Cardiolipin biosynthesis occurs mainly in the mitochondria, but there also exists an alternative synthesis route for CDP-diacylglycerol that takes place in the endoplasmic reticulum. This second route may supplement this pathway. All membrane-localized enzymes are coloured dark green in the image. First, dihydroxyacetone phosphate (or glycerone phosphate) from glycolysis is used by the cytosolic enzyme glycerol-3-phosphate dehydrogenase [NAD(+)] to synthesize sn-glycerol 3-phosphate. Second, the mitochondrial outer membrane enzyme glycerol-3-phosphate acyltransferase esterifies an acyl-group to the sn-1 position of sn-glycerol 3-phosphate to form 1-acyl-sn-glycerol 3-phosphate (lysophosphatidic acid or LPA). Third, the enzyme 1-acyl-sn-glycerol-3-phosphate acyltransferase converts LPA into phosphatidic acid (PA or 1,2-diacyl-sn-glycerol 3-phosphate) by esterifying an acyl-group to the sn-2 position of the glycerol backbone. PA is then transferred to the inner mitochondrial membrane to continue cardiolipin synthesis. Fourth, magnesium-dependent phosphatidate cytidylyltransferase catalyzes the conversion of PA into CDP-diacylglycerol. Fifth, CDP-diacylglycerol--glycerol-3-phosphate 3-phosphatidyltransferase synthesizes phosphatidylglycerophosphate (PGP). Sixth, phosphatidylglycerophosphatase and protein-tyrosine phosphatase dephosphorylates PGP to form phosphatidylglycerol (PG). Last, cardiolipin synthase catalyzes the synthesis of cardiolipin by transferring a phosphatidyl group from a second CDP-diacylglycerol to PG. It requires a divalent metal cation cofactor.

## References
PMID 16678169, PMID 21173190, PMID 22409430, PMID 18238778, PMID 16460752, PMID 24549054, PMID 7772607, PMID 14702039, PMID 17974005